Pathway: Purine metabolism - Shewanella baltica OS117
KEGG pathway sbs00230
Organism: Shewanella baltica OS117 (Prokaryotes > Bacteria > other Gammaproteobacteria > Shewanella)
The steps and any description are KEGG's general ones. This genome's genes are matched to them by orthology.
Only part of this genome's gene assignments is listed here.
Class: Metabolism > Nucleotide metabolism

De novo purine biosynthesis, PRPP + glutamine => IMP (module M00048, complete in this genome):
(1) 5-Phospho-alpha-D-ribose 1-diphosphate + L-Glutamine => 5-Phosphoribosylamine. 5-Phosphoribosylamine + Diphosphate + L-Glutamate <=> L-Glutamine + 5-Phospho-alpha-D-ribose 1-diphosphate + H2O (R01072, EC 2.4.2.14). Catalysed by amidophosphoribosyltransferase: Sbal117_2874.
(2) 5-Phosphoribosylamine => 5'-Phosphoribosylglycinamide. ATP + 5-Phosphoribosylamine + Glycine <=> ADP + Orthophosphate + 5'-Phosphoribosylglycinamide (R04144, EC 6.3.4.13). Catalysed by phosphoribosylamine---glycine ligase: Sbal117_0522.
(3) 5'-Phosphoribosylglycinamide => 5'-Phosphoribosyl-N-formylglycinamide. 10-Formyltetrahydrofolate + 5'-Phosphoribosylglycinamide <=> Tetrahydrofolate + 5'-Phosphoribosyl-N-formylglycinamide (R04325, EC 2.1.2.2). Catalysed by phosphoribosylglycinamide formyltransferase 1: Sbal117_1850. Alternatively: Formate + ATP + 5'-Phosphoribosylglycinamide <=> ADP + Orthophosphate + 5'-Phosphoribosyl-N-formylglycinamide (R06974, EC 6.3.1.21). Catalysed by phosphoribosylglycinamide formyltransferase 2: Sbal117_1090.
(4) 5'-Phosphoribosyl-N-formylglycinamide => 2-(Formamido)-N1-(5'-phosphoribosyl)acetamidine. ATP + 5'-Phosphoribosyl-N-formylglycinamide + L-Glutamine + H2O <=> ADP + Orthophosphate + 2-(Formamido)-N1-(5'-phosphoribosyl)acetamidine + L-Glutamate (R04463, EC 6.3.5.3). Catalysed by phosphoribosylformylglycinamidine synthase: Sbal117_3120.
(5) 2-(Formamido)-N1-(5'-phosphoribosyl)acetamidine => Aminoimidazole ribotide. ATP + 2-(Formamido)-N1-(5'-phosphoribosyl)acetamidine <=> ADP + Orthophosphate + Aminoimidazole ribotide (R04208, EC 6.3.3.1). Catalysed by phosphoribosylformylglycinamidine cyclo-ligase: Sbal117_1851.
(6) Aminoimidazole ribotide => 5-Carboxyamino-1-(5-phospho-D-ribosyl)imidazole. ATP + Aminoimidazole ribotide + HCO3- <=> ADP + Orthophosphate + 5-Carboxyamino-1-(5-phospho-D-ribosyl)imidazole (R07404, EC 6.3.4.18). Catalysed by 5-(carboxyamino)imidazole ribonucleotide synthase: Sbal117_1138.
(7) 5-Carboxyamino-1-(5-phospho-D-ribosyl)imidazole <=> 1-(5-Phospho-D-ribosyl)-5-amino-4-imidazolecarboxylate (R07405, EC 5.4.99.18). Catalysed by 5-(carboxyamino)imidazole ribonucleotide mutase: Sbal117_1139.
(8) 1-(5-Phospho-D-ribosyl)-5-amino-4-imidazolecarboxylate <=> 1-(5'-Phosphoribosyl)-5-amino-4-(N-succinocarboxamide)-imidazole. ATP + 1-(5-Phospho-D-ribosyl)-5-amino-4-imidazolecarboxylate + L-Aspartate <=> ADP + Orthophosphate + 1-(5'-Phosphoribosyl)-5-amino-4-(N-succinocarboxamide)-imidazole (R04591, EC 6.3.2.6). Catalysed by phosphoribosylaminoimidazole-succinocarboxamide synthase: Sbal117_3942.
(9) 1-(5'-Phosphoribosyl)-5-amino-4-(N-succinocarboxamide)-imidazole <=> 1-(5'-Phosphoribosyl)-5-amino-4-imidazolecarboxamide. 1-(5'-Phosphoribosyl)-5-amino-4-(N-succinocarboxamide)-imidazole <=> Fumarate + 1-(5'-Phosphoribosyl)-5-amino-4-imidazolecarboxamide (R04559, EC 4.3.2.2). Catalysed by adenylosuccinate lyase: Sbal117_2616.
(10) 1-(5'-Phosphoribosyl)-5-amino-4-imidazolecarboxamide => 1-(5'-Phosphoribosyl)-5-formamido-4-imidazolecarboxamide. 10-Formyltetrahydrofolate + 1-(5'-Phosphoribosyl)-5-amino-4-imidazolecarboxamide <=> Tetrahydrofolate + 1-(5'-Phosphoribosyl)-5-formamido-4-imidazolecarboxamide (R04560, EC 2.1.2.3). Catalysed by phosphoribosylaminoimidazolecarboxamide formyltransferase / IMP cyclohydrolase: Sbal117_0523.
(11) 1-(5'-Phosphoribosyl)-5-formamido-4-imidazolecarboxamide <=> IMP. IMP + H2O <=> 1-(5'-Phosphoribosyl)-5-formamido-4-imidazolecarboxamide (R01127, EC 3.5.4.10). Catalysed by phosphoribosylaminoimidazolecarboxamide formyltransferase / IMP cyclohydrolase: Sbal117_0523.

Guanine ribonucleotide biosynthesis, IMP => GDP,GTP (module M00050, complete in this genome):
(1) IMP => Xanthosine 5'-phosphate. IMP + NAD+ + H2O <=> Xanthosine 5'-phosphate + NADH + H+ (R01130, EC 1.1.1.205). Catalysed by IMP dehydrogenase: Sbal117_3124.
(2) Xanthosine 5'-phosphate => GMP. ATP + Xanthosine 5'-phosphate + Ammonia <=> AMP + Diphosphate + GMP (R01230, EC 6.3.5.2). Catalysed by GMP synthase (glutamine-hydrolysing): Sbal117_3123. Alternatively: ATP + Xanthosine 5'-phosphate + L-Glutamine + H2O <=> AMP + Diphosphate + GMP + L-Glutamate (R01231, EC 6.3.5.2). Catalysed by GMP synthase (glutamine-hydrolysing): Sbal117_3123.
(3) GMP <=> GDP. ATP + GMP <=> ADP + GDP (R00332, EC 2.7.4.8). Catalysed by guanylate kinase: Sbal117_0458.
(4) GDP <=> GTP. ATP + GDP <=> ADP + GTP (R00330, EC 2.7.4.6). Catalysed by nucleoside-diphosphate kinase: Sbal117_2522.

Adenine ribonucleotide biosynthesis, IMP => ADP,ATP (module M00049, complete in this genome):
(1) IMP => N6-(1,2-Dicarboxyethyl)-AMP. GTP + IMP + L-Aspartate <=> GDP + Orthophosphate + N6-(1,2-Dicarboxyethyl)-AMP (R01135, EC 6.3.4.4). Catalysed by adenylosuccinate synthase: Sbal117_3329, Sbal117_3799.
(2) N6-(1,2-Dicarboxyethyl)-AMP => AMP. N6-(1,2-Dicarboxyethyl)-AMP <=> Fumarate + AMP (R01083, EC 4.3.2.2). Catalysed by adenylosuccinate lyase: Sbal117_2616.
(3) AMP <=> ADP. ATP + AMP <=> 2 ADP (R00127, EC 2.7.4.3). Catalysed by adenylate kinase: Sbal117_2683.
(4) ADP <=> ATP. ATP + NDP <=> ADP + Nucleoside triphosphate (R00331, EC 2.7.4.6). Catalysed by nucleoside-diphosphate kinase: Sbal117_2522.

Deoxyribonucleotide biosynthesis, ADP/GDP/CDP/UDP => dATP/dGTP/dCTP/dUTP (module M00053, complete in this genome):
(1) ADP => dADP. dADP + Thioredoxin disulfide + H2O <=> Thioredoxin + ADP (R02017, EC 1.17.4.1). Catalysed by ribonucleoside-diphosphate reductase alpha chain: Sbal117_2149; ribonucleoside-diphosphate reductase beta chain: Sbal117_2148.
(2) dADP <=> dATP. ATP + dADP <=> ADP + dATP (R01137, EC 2.7.4.6). Catalysed by nucleoside-diphosphate kinase: Sbal117_2522.
(3) New starting compound: GDP => dGDP. dGDP + Thioredoxin disulfide + H2O <=> GDP + Thioredoxin (R02019, EC 1.17.4.1). Catalysed by ribonucleoside-diphosphate reductase alpha chain: Sbal117_2149; ribonucleoside-diphosphate reductase beta chain: Sbal117_2148.
(4) dGDP <=> dGTP. ATP + dGDP <=> ADP + dGTP (R01857, EC 2.7.4.6). Catalysed by nucleoside-diphosphate kinase: Sbal117_2522.
(5) New starting compound: CDP => dCDP. dCDP + Thioredoxin disulfide + H2O <=> Thioredoxin + CDP (R02024, EC 1.17.4.1). Catalysed by ribonucleoside-diphosphate reductase alpha chain: Sbal117_2149; ribonucleoside-diphosphate reductase beta chain: Sbal117_2148.
(6) dCDP => dCTP. ATP + dCDP <=> ADP + dCTP (R02326, EC 2.7.4.6). Catalysed by nucleoside-diphosphate kinase: Sbal117_2522.
(7) New starting compound: UDP => dUDP. dUDP + Thioredoxin disulfide + H2O <=> Thioredoxin + UDP (R02018, EC 1.17.4.1). Catalysed by ribonucleoside-diphosphate reductase alpha chain: Sbal117_2149; ribonucleoside-diphosphate reductase beta chain: Sbal117_2148.
(8) dUDP => dUTP. ATP + dUDP <=> ADP + dUTP (R02331, EC 2.7.4.6). Catalysed by nucleoside-diphosphate kinase: Sbal117_2522.

Adenine ribonucleotide degradation, AMP => Urate (module M00958, partly present):
(1) AMP => IMP. Reaction R00181.
(2) IMP => Inosine. IMP + H2O <=> Inosine + Orthophosphate (R01126, EC 3.1.3.5). Catalysed by 5'-nucleotidase: Sbal117_3135; 5'-nucleotidase: Sbal117_1849; 5'/3'-nucleotidase: Sbal117_3263; 5'-nucleotidase / UDP-sugar diphosphatase: Sbal117_2720.
(3) From the substrate of step 1: AMP => Adenosine. AMP + H2O <=> Adenosine + Orthophosphate (R00183, EC 3.1.3.5). Catalysed by 5'-nucleotidase: Sbal117_3135; 5'-nucleotidase: Sbal117_1849; 5'/3'-nucleotidase: Sbal117_3263; 5'-nucleotidase / UDP-sugar diphosphatase: Sbal117_2720.
(4) Adenosine => Inosine. Adenosine + H2O <=> Inosine + Ammonia (R01560, EC 3.5.4.4). Catalysed by adenosine deaminase: Sbal117_0046; purine-nucleoside/S-methyl-5'-thioadenosine phosphorylase / adenosine deaminase: Sbal117_1121.
(5) Inosine <=> Hypoxanthine. Inosine + Orthophosphate <=> Hypoxanthine + alpha-D-Ribose 1-phosphate (R01863, EC 2.4.2.1). Catalysed by purine-nucleoside phosphorylase: Sbal117_3215; purine-nucleoside phosphorylase: Sbal117_3360; purine-nucleoside/S-methyl-5'-thioadenosine phosphorylase / adenosine deaminase: Sbal117_1121; purine/pyrimidine-nucleoside phosphorylase: Sbal117_0375.
(6) Hypoxanthine => Xanthine. Reaction R01768 or R01769.
(7) Xanthine => Urate. Reaction R02103 or R02107.

Guanine ribonucleotide degradation, GMP => Urate (module M00959, partly present):
(1) GMP => Guanosine. GMP + H2O <=> Guanosine + Orthophosphate (R01227, EC 3.1.3.5). Catalysed by 5'-nucleotidase: Sbal117_3135; 5'-nucleotidase: Sbal117_1849; 5'/3'-nucleotidase: Sbal117_3263; 5'-nucleotidase / UDP-sugar diphosphatase: Sbal117_2720.
(2) Guanosine <=> Guanine. Guanosine + Orthophosphate <=> Guanine + alpha-D-Ribose 1-phosphate (R02147, EC 2.4.2.1). Catalysed by purine-nucleoside phosphorylase: Sbal117_3215; purine-nucleoside phosphorylase: Sbal117_3360; purine-nucleoside/S-methyl-5'-thioadenosine phosphorylase / adenosine deaminase: Sbal117_1121; purine/pyrimidine-nucleoside phosphorylase: Sbal117_0375.
(3) Guanine => Xanthine. Reaction R01676.
(4) Xanthine => Urate. Reaction R02103 or R02107.

Further reactions:
D-Ribose 5-phosphate => 5-Phospho-alpha-D-ribose 1-diphosphate. ATP + D-Ribose 5-phosphate <=> AMP + 5-Phospho-alpha-D-ribose 1-diphosphate (R01049, EC 2.7.6.1). Catalysed by ribose-phosphate pyrophosphokinase: Sbal117_0832.
1-(5'-Phosphoribosyl)-5-amino-4-imidazolecarboxamide <=> 5-Amino-4-imidazolecarboxyamide. 1-(5'-Phosphoribosyl)-5-amino-4-imidazolecarboxamide + Diphosphate <=> 5-Amino-4-imidazolecarboxyamide + 5-Phospho-alpha-D-ribose 1-diphosphate (R04378, EC 2.4.2.7). Catalysed by adenine phosphoribosyltransferase: Sbal117_2712.
AMP => Adenine. AMP + H2O <=> Adenine + D-Ribose 5-phosphate (R00182, EC 3.2.2.4). Catalysed by pyrimidine/purine-5'-nucleotide nucleosidase: Sbal117_1480.
Hypoxanthine => IMP. IMP + Diphosphate <=> Hypoxanthine + 5-Phospho-alpha-D-ribose 1-diphosphate (R01132, EC 2.4.2.8). Catalysed by hypoxanthine phosphoribosyltransferase: Sbal117_0862.
Adenine <=> Deoxyadenosine. Deoxyadenosine + Orthophosphate <=> Adenine + 2-Deoxy-D-ribose 1-phosphate (R02557, EC 2.4.2.1). Catalysed by purine-nucleoside phosphorylase: Sbal117_3215; purine-nucleoside phosphorylase: Sbal117_3360.
dAMP <=> dADP. ATP + dAMP <=> ADP + dADP (R01547, EC 2.7.4.3). Catalysed by adenylate kinase: Sbal117_2683.
dAMP <=> Deoxyadenosine. dAMP + H2O <=> Deoxyadenosine + Orthophosphate (R02088, EC 3.1.3.5, 3.1.3.89). Catalysed by 5'-nucleotidase: Sbal117_3135; 5'-nucleotidase: Sbal117_1849; 5'/3'-nucleotidase: Sbal117_3263; 5'-deoxynucleotidase: Sbal117_2359; 5'-nucleotidase / UDP-sugar diphosphatase: Sbal117_2720.
Deoxyadenosine => Deoxyinosine. Deoxyadenosine + H2O <=> Deoxyinosine + Ammonia (R02556, EC 3.5.4.4). Catalysed by adenosine deaminase: Sbal117_0046.
Deoxyinosine <=> Hypoxanthine. Deoxyinosine + Orthophosphate <=> Hypoxanthine + 2-Deoxy-D-ribose 1-phosphate (R02748, EC 2.4.2.1). Catalysed by purine-nucleoside phosphorylase: Sbal117_3215; purine-nucleoside phosphorylase: Sbal117_3360.
AMP <=> Adenine. AMP + Diphosphate <=> Adenine + 5-Phospho-alpha-D-ribose 1-diphosphate (R00190, EC 2.4.2.7). Catalysed by adenine phosphoribosyltransferase: Sbal117_2712.
Inosine <=> IMP. ATP + Inosine <=> ADP + IMP (R01131, EC 2.7.1.73). Catalysed by inosine kinase: Sbal117_2681.
Adenosine <=> Adenine. Adenosine + Orthophosphate <=> Adenine + alpha-D-Ribose 1-phosphate (R01561, EC 2.4.2.1). Catalysed by purine-nucleoside phosphorylase: Sbal117_3215; purine-nucleoside phosphorylase: Sbal117_3360; purine-nucleoside/S-methyl-5'-thioadenosine phosphorylase / adenosine deaminase: Sbal117_1121; purine/pyrimidine-nucleoside phosphorylase: Sbal117_0375.
Xanthine => Xanthosine 5'-phosphate. Xanthosine 5'-phosphate + Diphosphate <=> Xanthine + 5-Phospho-alpha-D-ribose 1-diphosphate (R02142, EC 2.4.2.8). Catalysed by hypoxanthine phosphoribosyltransferase: Sbal117_0862.
Xanthosine 5'-phosphate => Xanthosine. Xanthosine 5'-phosphate + H2O <=> Xanthosine + Orthophosphate (R02719, EC 3.1.3.5). Catalysed by 5'-nucleotidase: Sbal117_3135; 5'-nucleotidase: Sbal117_1849; 5'/3'-nucleotidase: Sbal117_3263; 5'-nucleotidase / UDP-sugar diphosphatase: Sbal117_2720.
Xanthosine <=> Xanthine. Xanthosine + Orthophosphate <=> Xanthine + alpha-D-Ribose 1-phosphate (R02297, EC 2.4.2.1). Catalysed by purine-nucleoside phosphorylase: Sbal117_3215; purine-nucleoside phosphorylase: Sbal117_3360; purine/pyrimidine-nucleoside phosphorylase: Sbal117_0375.
P1,P4-Bis(5'-adenosyl)tetraphosphate => ADP. P1,P4-Bis(5'-adenosyl)tetraphosphate + H2O <=> 2 ADP (R00125, EC 3.6.1.41). Catalysed by bis(5'-nucleosyl)-tetraphosphatase (symmetrical): Sbal117_1074.
ATP => AMP. ATP + H2O <=> AMP + Diphosphate (R00087, EC 3.6.1.9). Catalysed by nucleoside triphosphate diphosphatase: Sbal117_3270.
ATP => 3',5'-Cyclic AMP. ATP <=> 3',5'-Cyclic AMP + Diphosphate (R00089, EC 4.6.1.1). Catalysed by adenylate cyclase: Sbal117_1283; adenylate cyclase, class 2: Sbal117_3603.
3',5'-Cyclic AMP => AMP. 3',5'-Cyclic AMP + H2O <=> AMP (R00191, EC 3.1.4.53). Catalysed by 3',5'-cyclic-AMP phosphodiesterase: Sbal117_3718.
ATP => dATP. ATP + Formate <=> dATP + CO2 + H2O (R11634, EC 1.1.98.6). Catalysed by ribonucleoside-triphosphate reductase (formate): Sbal117_1778.
GMP <=> Guanosine. ATP + Guanosine <=> ADP + GMP (R01228, EC 2.7.1.73). Catalysed by inosine kinase: Sbal117_2681.
Guanine => GMP. GMP + Diphosphate <=> Guanine + 5-Phospho-alpha-D-ribose 1-diphosphate (R01229, EC 2.4.2.8). Catalysed by hypoxanthine phosphoribosyltransferase: Sbal117_0862.
dGTP => dGMP. dGTP + H2O <=> dGMP + Diphosphate (R01855, EC 3.6.1.-). Catalysed by XTP/dITP diphosphohydrolase: Sbal117_3170.
dGMP <=> Deoxyguanosine. dGMP + H2O <=> Deoxyguanosine + Orthophosphate (R01968, EC 3.1.3.5, 3.1.3.89). Catalysed by 5'-nucleotidase: Sbal117_3135; 5'-nucleotidase: Sbal117_1849; 5'/3'-nucleotidase: Sbal117_3263; 5'-deoxynucleotidase: Sbal117_2359; 5'-nucleotidase / UDP-sugar diphosphatase: Sbal117_2720.
dGMP <=> dGDP. ATP + dGMP <=> ADP + dGDP (R02090, EC 2.7.4.8). Catalysed by guanylate kinase: Sbal117_0458.
N6-Succino-2-amino-2'-deoxyadenylate => dZMP. N6-Succino-2-amino-2'-deoxyadenylate <=> dZMP + Fumarate (R12851, EC 4.3.2.2). Catalysed by adenylosuccinate lyase: Sbal117_2616.
dZMP => dZDP. dZMP + ATP <=> dZDP + ADP (R12852, EC 2.7.4.8). Catalysed by guanylate kinase: Sbal117_0458.
dZDP => dZTP. dZDP + ATP <=> dZTP + ADP (R12853, EC 2.7.4.6). Catalysed by nucleoside-diphosphate kinase: Sbal117_2522.
Deoxyguanosine <=> Guanine. Deoxyguanosine + Orthophosphate <=> Guanine + 2-Deoxy-D-ribose 1-phosphate (R01969, EC 2.4.2.1). Catalysed by purine-nucleoside phosphorylase: Sbal117_3215; purine-nucleoside phosphorylase: Sbal117_3360.
dGTP => Deoxyguanosine. dGTP + H2O <=> Deoxyguanosine + Triphosphate (R01856, EC 3.1.5.1). Catalysed by dGTPase: Sbal117_2360.
GTP => GMP. GTP + H2O <=> GMP + Diphosphate (R00426, EC 3.6.1.9). Catalysed by nucleoside triphosphate diphosphatase: Sbal117_3270.
GTP => Guanosine 3'-diphosphate 5'-triphosphate. ATP + GTP <=> AMP + Guanosine 3'-diphosphate 5'-triphosphate (R00429, EC 2.7.6.5). Catalysed by GTP pyrophosphokinase: Sbal117_3284; GTP diphosphokinase / guanosine-3',5'-bis(diphosphate) 3'-diphosphatase: Sbal117_0456.
Guanosine 3'-diphosphate 5'-triphosphate <=> Guanosine 3',5'-bis(diphosphate). Guanosine 3'-diphosphate 5'-triphosphate + H2O <=> Guanosine 3',5'-bis(diphosphate) + Orthophosphate (R03409, EC 3.6.1.11, 3.6.1.40). Catalysed by exopolyphosphatase / guanosine-5'-triphosphate,3'-diphosphate pyrophosphatase: Sbal117_1950, Sbal117_4086.
Guanosine 3',5'-bis(diphosphate) <=> GDP. Guanosine 3',5'-bis(diphosphate) + H2O <=> GDP + Diphosphate (R00336, EC 3.1.7.2). Catalysed by GTP diphosphokinase / guanosine-3',5'-bis(diphosphate) 3'-diphosphatase: Sbal117_0456.
GTP => 3',5'-Cyclic GMP. GTP <=> 3',5'-Cyclic GMP + Diphosphate (R00434, EC 4.6.1.1). Catalysed by adenylate cyclase: Sbal117_1283; adenylate cyclase, class 2: Sbal117_3603.
GTP => dGTP. GTP + Formate <=> dGTP + CO2 + H2O (R11633, EC 1.1.98.6). Catalysed by ribonucleoside-triphosphate reductase (formate): Sbal117_1778.
ITP => IDP. ITP + H2O <=> IDP + Orthophosphate (R00719, EC 3.6.1.73). Catalysed by inosine/xanthosine triphosphatase: Sbal117_0900.
IDP <=> ITP. ATP + IDP <=> ADP + ITP (R00722, EC 2.7.4.6). Catalysed by nucleoside-diphosphate kinase: Sbal117_2522.
ITP => IMP. ITP + H2O <=> IMP + Diphosphate (R00720, EC 3.6.1.66). Catalysed by XTP/dITP diphosphohydrolase: Sbal117_3170; nucleoside triphosphate diphosphatase: Sbal117_3270.
ADP-ribose => D-Ribose 5-phosphate. ADP-ribose + H2O <=> AMP + D-Ribose 5-phosphate (R01054, EC 3.6.1.13, 3.6.1.-). Catalysed by ADP-ribose diphosphatase: Sbal117_3720.
alpha-D-Ribose 1-phosphate <=> D-Ribose 5-phosphate (R01057, EC 5.4.2.2, 5.4.2.7). Catalysed by phosphoglucomutase: Sbal117_2348; phosphopentomutase: Sbal117_3361.
XTP => Xanthosine 5'-phosphate. XTP + H2O <=> Xanthosine 5'-phosphate + Diphosphate (R02720, EC 3.6.1.66). Catalysed by XTP/dITP diphosphohydrolase: Sbal117_3170.
dIDP <=> dITP. ATP + dIDP <=> ADP + dITP (R03530, EC 2.7.4.6). Catalysed by nucleoside-diphosphate kinase: Sbal117_2522.
dITP => 2'-Deoxyinosine 5'-phosphate. dITP + H2O <=> 2'-Deoxyinosine 5'-phosphate + Diphosphate (R03531, EC 3.6.1.66). Catalysed by XTP/dITP diphosphohydrolase: Sbal117_3170.
2',3'-Cyclic AMP => 3'-AMP. 2',3'-Cyclic AMP + H2O <=> 3'-AMP (R03537, EC 3.1.4.16). Catalysed by 2',3'-cyclic-nucleotide 2'-phosphodiesterase / 3'-nucleotidase: Sbal117_2767.
3'-AMP => Adenosine. 3'-AMP + H2O <=> Adenosine + Orthophosphate (R01562, EC 3.1.3.6). Catalysed by 2',3'-cyclic-nucleotide 2'-phosphodiesterase / 3'-nucleotidase: Sbal117_2767; 5'/3'-nucleotidase: Sbal117_3263.
2',3'-Cyclic GMP => Guanosine 3'-phosphate. 2',3'-Cyclic GMP + H2O <=> Guanosine 3'-phosphate (R05135, EC 3.1.4.16). Catalysed by 2',3'-cyclic-nucleotide 2'-phosphodiesterase / 3'-nucleotidase: Sbal117_2767.
Guanosine 3'-phosphate => Guanosine. Guanosine 3'-phosphate + H2O <=> Guanosine + Orthophosphate (R02148, EC 3.1.3.6). Catalysed by 2',3'-cyclic-nucleotide 2'-phosphodiesterase / 3'-nucleotidase: Sbal117_2767; 5'/3'-nucleotidase: Sbal117_3263.
Sulfate => Adenylyl sulfate. ATP + Sulfate <=> Diphosphate + Adenylyl sulfate (R00529, EC 2.7.7.4). Catalysed by sulfate adenylyltransferase subunit 1: Sbal117_3547; sulfate adenylyltransferase subunit 2: Sbal117_3548.
Adenylyl sulfate => 3'-Phosphoadenylyl sulfate. ATP + Adenylyl sulfate <=> ADP + 3'-Phosphoadenylyl sulfate (R00509, EC 2.7.1.25). Catalysed by adenylylsulfate kinase: Sbal117_3545.

Modules complete in this genome:
De novo purine biosynthesis, PRPP + glutamine => IMP (M00048)
Adenine ribonucleotide biosynthesis, IMP => ADP,ATP (M00049)
Guanine ribonucleotide biosynthesis, IMP => GDP,GTP (M00050)
Deoxyribonucleotide biosynthesis, ADP/GDP/CDP/UDP => dATP/dGTP/dCTP/dUTP (M00053)
PRPP biosynthesis, ribose-5P => PRPP (M00005)
